Cellulomonas_SEED_model (itsamit/GCM): Ubiquinone and other terpenoid-quinone biosynthesis
Organism: an organism or community that the file does not name
13 reactions and 11 genes.
The model file names no subsystems; reactions are grouped by the subsystem or pathway that their identifiers have in BiGG, VMH, KEGG or MetaCyc, so a group may be only a fragment of its pathway.

1. L-Tyrosine:2-oxoglutarate aminotransferase, EC 2.6.1.1, 2.6.1.5, 2.6.1.57
   2-Oxoglutarate + L-Tyrosine <=> L-Glutamate + p-hydroxyphenylpyruvate  (cytosol_0)
   Genes: fig|6666666.1000126.peg.1265 or fig|6666666.1000126.peg.132 or fig|6666666.1000126.peg.1980 or fig|6666666.1000126.peg.1081 or (fig|6666666.1000126.peg.2732 and fig|6666666.1000126.peg.705)

2. Chorismate hydroxymutase, EC 5.4.4.2, 5.4.99.6
   Chorismate <=> Isochorismate  (cytosol_0)
   Genes: fig|6666666.1000126.peg.2038 or fig|6666666.1000126.peg.2038 or fig|6666666.1000126.peg.2038

3. 2 succinyl 5 enolpyruvyl 6 hydroxy 3 cyclohexene 1 carboxylate synthase, EC 2.2.1.9
   2-Oxoglutarate + H+ + Isochorismate => CO2 + 2-Succinyl-5-enolpyruvyl-6-hydroxy-3-cyclohexene-1-carboxylate  (cytosol_0)
   Genes: fig|6666666.1000126.peg.2040

4. 2-succinyl-6-hydroxy-2,4-cyclohexadiene-1-carboxylate synthase, EC 4.2.99.20
   2-Succinyl-5-enolpyruvyl-6-hydroxy-3-cyclohexene-1-carboxylate => Pyruvate + SHCHC  (cytosol_0)
   Genes: unknown gene

5. 1R 6R 6 hydroxy 2 succinylcyclohexa 2 4 diene 1 carboxylate hydrolyase 2 succinylbenzoate forming, EC 4.2.1.113
   SHCHC => H2O + Succinylbenzoate  (cytosol_0)
   Genes: fig|6666666.1000126.peg.2041

6. O-Succinylbenzoate:CoA ligase (AMP-forming), EC 6.2.1.26
   ATP + CoA + Succinylbenzoate => PPi + AMP + H+ + Succinylbenzoyl-CoA  (cytosol_0)
   Genes: fig|6666666.1000126.peg.2046

7. 4 2 carboxyphenyl 4 oxobutanoyl CoA dehydratase cyclizing, EC 4.1.3.36
   H+ + Succinylbenzoyl-CoA => H2O + 1,4-Dihydroxy-2-naphthoyl-CoA  (cytosol_0)
   Genes: fig|6666666.1000126.peg.2042

8. all trans octaprenyl diphosphate 4 hydroxybenzoate 3 octaprenyltransferase, EC 2.5.1.-, 2.5.1.39
   4-Hydroxybenzoate + Farnesylfarnesylgeraniol => PPi + H+ + 3-Octaprenyl-4-hydroxybenzoate  (cytosol_0)
   Genes: unknown gene

9. 3 octaprenyl 4 hydroxybenzoate carboxy lyase, EC 4.1.1.-
   3-Octaprenyl-4-hydroxybenzoate + H+ => CO2 + 2-Octaprenylphenol  (cytosol_0)
   Genes: unknown gene

10. rxn03397_c0, EC 2.1.1.201
   2-Octaprenyl-6-methoxy-1,4-benzoquinone + S-Adenosyl-L-methionine => 2-Octaprenyl-3-methyl-6-methoxy-1,4-benzoquinone + H+ + S-Adenosyl-homocysteine  (cytosol_0)
   Genes: unknown gene

11. 2 Octaprenyl 3 methyl 6 methoxy 1 4 benzoquinone NADPH2 oxygen oxidoreductase, EC 1.14.13.-
   NADPH + 2-Octaprenyl-3-methyl-6-methoxy-1,4-benzoquinone + H+ + O2 => NADP + 2-Octaprenyl-3-methyl-5-hydroxy-6-methoxy-1,4-benzoquinone + H2O  (cytosol_0)
   Genes: unknown gene

12. 3-demethylubiquinone-9 3-o-methyltransferase, EC 2.1.1.64
   S-Adenosyl-L-methionine + 2-Octaprenyl-3-methyl-5-hydroxy-6-methoxy-1,4-benzoquinone => S-Adenosyl-homocysteine + Ubiquinone-8 + H+  (cytosol_0)
   Genes: unknown gene

13. S adenosyl L methionine 3 all trans octaprenylbenzene 1 2 diol 2 O methyltransferase, EC 2.1.1.222
   S-Adenosyl-L-methionine + 2-Octaprenyl-6-hydroxyphenol => S-Adenosyl-homocysteine + 2-Octaprenyl-6-methoxyphenol + H+  (cytosol_0)
   Genes: unknown gene